A KEGG organism pathway
Organism: Prosthecochloris sp. CIB 2401 (Prokaryotes > Bacteria > Chlorobiota > Prosthecochloris)
Derived from the reference map by orthology, which does not show that the pathway is active here.

## Reactions
  O-Phospho-4-hydroxy-L-threonine => 2-Amino-3-oxo-4-phosphonooxybutyrate. O-Phospho-4-hydroxy-L-threonine + NAD+ <=> 2-Amino-3-oxo-4-phosphonooxybutyrate + NADH + H+ (R05681, EC 1.1.1.262). Catalysed by 4-hydroxythreonine-4-phosphate dehydrogenase: pdxA1 (Ptc2401_01612).
  2-Amino-3-oxo-4-phosphonooxybutyrate => 3-Amino-2-oxopropyl phosphate. 2-Amino-3-oxo-4-phosphonooxybutyrate <=> 3-Amino-2-oxopropyl phosphate + CO2 (R07406, EC 1.1.1.262). Catalysed by 4-hydroxythreonine-4-phosphate dehydrogenase: pdxA1.
  3-Amino-2-oxopropyl phosphate => Pyridoxine phosphate. 3-Amino-2-oxopropyl phosphate + 1-Deoxy-D-xylulose 5-phosphate <=> Pyridoxine phosphate + Orthophosphate + 2 H2O (R05838, EC 2.6.99.2). Catalysed by pyridoxine 5-phosphate synthase: pdxJ (Ptc2401_00482).
  O-Phospho-4-hydroxy-L-threonine => 4-Hydroxy-L-threonine. O-Phospho-4-hydroxy-L-threonine + H2O <=> 4-Hydroxy-L-threonine + Orthophosphate (R05086, EC 4.2.3.1). Catalysed by threonine synthase: thrC (Ptc2401_00239).

## Compounds on the reference map, across all species
Pyridoxal phosphate; L-Glutamine; D-Ribose 5-phosphate; D-Glyceraldehyde 3-phosphate; Succinate semialdehyde; Pyridoxal; Glycolaldehyde; D-Erythrose 4-phosphate; Pyridoxine; Pyridoxamine; Pyridoxine phosphate; Pyridoxamine phosphate; 4-Pyridoxate; 4-Pyridoxolactone; 2-(Acetamidomethylene)succinate; 3-Hydroxy-2-methylpyridine-5-carboxylate; 4-Phospho-D-erythronate; 2-(Hydroxymethyl)-4-oxobutanoate; 3-Hydroxy-2-methylpyridine-4,5-dicarboxylate; 2-(Hydroxymethyl)-3-(acetamidomethylene)succinate; 3-Hydroxy-4-hydroxymethyl-2-methylpyridine-5-carboxylate; 2-Methyl-3-hydroxy-5-formylpyridine-4-carboxylate; Isopyridoxal; 5-Pyridoxolactone; 2-Oxo-3-hydroxy-4-phosphobutanoate; O-Phospho-4-hydroxy-L-threonine; 4-Hydroxy-L-threonine; 2-Amino-3-oxo-4-phosphonooxybutyrate; 3-Amino-2-oxopropyl phosphate

The pathway described above: Vitamin B6 metabolism - Prosthecochloris sp. CIB 2401
KEGG pathway proc00750
Class: Metabolism > Metabolism of cofactors and vitamins

## Related pathways
  Glycolysis / Gluconeogenesis; Pentose phosphate pathway; Glyoxylate and dicarboxylate metabolism; Butanoate metabolism; Thiamine metabolism
